One subsystem of 1134454.3 (emmamglass/ProbioticsAndWomensHealth), a genome-scale metabolic model of Cutibacterium acnes HL096PA1: 6 reactions and 7 genes.
The model file names no subsystems; reactions are grouped by the subsystem or pathway that their identifiers have in BiGG, VMH, KEGG or MetaCyc, so a group may be only a fragment of its pathway.
Gene identifiers with a prefix, such as wci:WS105_0555, appear to be sequence matches in KEGG and can belong to other species.

- BIOT + ATP → Biotinyl-5-AMP + PPi in the cytosol. Biotin:CoA ligase (AMP-forming) (EC 6.2.1.11, 6.3.4.10, 6.3.4.11), encoded by wci:WS105_0555 or pak:HMPREF0675_4757.
- Apo-[carboxylase] + Biotinyl-5-AMP ⇌ AMP + 2 H+ + Holo-[carboxylase] in the cytosol. Biotinyl-5'-AMP:apo-[carboxylase] ligase (AMP-forming) (EC 6.3.4.10, 6.3.4.11, 6.3.4.15), encoded by wci:WS105_0555 or pak:HMPREF0675_4757.
- Pimeloyl-CoA + L-Alanine + H+ ⇌ 8-Amino-7-oxononanoate + CoA + CO2 in the cytosol. 6-Carboxyhexanoyl-Coa:L-Alanine C-Carboxyhexanoyltransferase (Decarboxylating) (EC 2.3.1.47), encoded by pak:HMPREF0675_4919.
- 8-Amino-7-oxononanoate + S-Adenosyl-L-methionine ⇌ S-Adenosyl-4-methylthio-2-oxobutanoate + 7-8-Diaminononanoate in the cytosol. 7,8-diaminonanoate transaminase (EC 2.6.1.62), encoded by pac:PPA0967.
- 7-8-Diaminononanoate + ATP + CO2 → Dethiobiotin + ADP + Phosphate + 3 H+ in the cytosol. 7,8-Diaminononanoate:carbon-dioxide cyclo-ligase (EC 6.3.3.3), encoded by pac:PPA0968 or sgl:SG1466.
- S-Adenosyl-L-methionine + Malonyl-CoA ⇌ Malonyl-CoA methyl ester + S-Adenosyl-homocysteine in the cytosol. S-Adenosyl-L-Methionine:Malonyl-Coa O-Methyltransferase (EC 2.1.1.197), encoded by alr:DS731_08155.

Genes: pac:PPA0968, sgl:SG1466, wci:WS105_0555, pak:HMPREF0675_4757, pac:PPA0967, pak:HMPREF0675_4919, alr:DS731_08155

Subsystem: Biotin metabolism